One subsystem of Path2Models BMID000000142012, a genome-scale metabolic model of Paenibacillus sp. (strain JDR-2): 38 reactions and 61 genes.
The model assigns no subsystems; reactions are grouped by the KEGG pathway of their KEGG reaction, so a group may be only a fragment of its pathway. Arrows are two-way because the pipeline did not curate directions.

1. Acetyl-CoA:acetyl-CoA C-acetyltransferase, EC 2.3.1.16, 2.3.1.9
   CoA + acetoacetyl-CoA(4-) ⇌ 2 acetyl-CoA(4-)  (intracellular)
   Genes: Pjdr2_2766

2. acetyl-CoA:enzyme N6-(dihydrolipoyl)lysine S-acetyltransferase, EC 2.3.1.12
   dihydrolipoylprotein + acetyl-CoA(4-) ⇌ CoA + [Dihydrolipoyllysine-residue acetyltransferase] S-acetyldihydrolipoyllysine  (intracellular)
   Genes: Pjdr2_2652 or Pjdr2_2320 or Pjdr2_2650 or Pjdr2_2651 or Pjdr2_2653

3. R03270, EC 1.2.4.1
   H(+) + [Dihydrolipoyllysine-residue acetyltransferase] S-acetyldihydrolipoyllysine + Thiamine diphosphate ⇌ 2-Hydroxyethyl-ThPP + Enzyme N6-(lipoyl)lysine  (intracellular)
   Genes: Pjdr2_2650 or Pjdr2_2651 or Pjdr2_2320 or Pjdr2_2652 or Pjdr2_2653

4. pyruvate:thiamin diphosphate acetaldehydetransferase (decarboxylating), EC 1.2.4.1, 2.2.1.6, 4.1.1.1
   H(+) + H(+) + pyruvate + Thiamine diphosphate ⇌ CO(2) + 2-Hydroxyethyl-ThPP  (intracellular)
   Genes: Pjdr2_2650 or Pjdr2_2651 or Pjdr2_1302 or Pjdr2_1303 or Pjdr2_2735 or Pjdr2_2320 or Pjdr2_2652 or Pjdr2_2653 or MetaCyc_GH5H_2736_MONOMER

5. phosphate:oxaloacetate carboxy-lyase (adding phosphate;phosphoenolpyruvate-forming), EC 4.1.1.31
   H(+) + oxaloacetate + phosphate ⇌ CO(2) + H2O + phosphoenolpyruvate  (intracellular)
   Genes: Pjdr2_5636

6. (S)-malate:NAD+ oxidoreductase (decarboxylating), EC 1.1.1.38, 1.1.1.39, 1.1.1.40, 4.1.1.3
   NAD(+) + (S)-malate ⇌ NADH(2-) + CO(2) + pyruvate  (intracellular)
   Genes: Pjdr2_5002 or MetaCyc_GH5H_5105_MONOMER

7. pyruvate:ferredoxin 2-oxidoreductase (CoA-acetylating), EC 1.2.7.-, 1.2.7.1
   H(+) + CO(2) + reduced ferredoxin + acetyl-CoA(4-) ⇌ CoA + oxidized ferredoxin + pyruvate  (intracellular)
   Genes: Pjdr2_2320 or Pjdr2_2650 or Pjdr2_2651 or Pjdr2_2652 or Pjdr2_2653 or Pjdr2_5252

8. (S)-Lactate:NAD+ oxidoreductase, EC 1.1.1.27
   H(+) + NADH(2-) + pyruvate ⇌ (S)-lactate + NAD(+)  (intracellular)
   Genes: Pjdr2_5353 or MetaCyc_GH5H_5456_MONOMER or MetaCyc_GH5H_4570_MONOMER

9. (S)-Lactate:ferricytochrome-c 2-oxidoreductase, EC 1.1.2.3
   2 H(+) + pyruvate + 2 ferrocytochrome c ⇌ (S)-lactate + 2 ferricytochrome c  (intracellular)
   Genes: Pjdr2_5353

10. (S)-Lactate:oxaloacetate oxidoreductase, EC 1.1.99.7
   pyruvate + (S)-malate ⇌ (S)-lactate + oxaloacetate  (intracellular)
   Genes: Pjdr2_5353

11. (S)-lactaldehyde:NAD+ oxidoreductase, EC 1.2.1.-, 1.2.1.21, 1.2.1.22
   H2O + (S)-lactaldehyde + NAD(+) ⇌ 2 H(+) + NADH(2-) + (S)-lactate  (intracellular)

12. Acetaldehyde:NAD+ oxidoreductase, EC 1.17.1.4, 1.2.1.18, 1.2.1.19, 1.2.1.21, 1.2.1.22, 1.2.1.24, 1.2.1.28, 1.2.1.3, 1.2.1.31, 1.2.1.32, 1.2.1.36, 1.2.1.39, 1.2.1.41, 1.2.1.46, 1.2.1.47, 1.2.1.48, 1.2.1.5, 1.2.1.69, 1.2.1.8, 1.5.1.12
   H2O + acetaldehyde + NAD(+) ⇌ 2 H(+) + NADH(2-) + acetate  (intracellular)
   Genes: Pjdr2_5424 or Pjdr2_5985 or MetaCyc_GH5H_5662_MONOMER or MetaCyc_GH5H_6108_MONOMER

13. ATP:acetate phosphotransferase, EC 2.7.2.1, 2.7.2.15
   acetyl phosphate(2-) + ADP ⇌ acetate + ATP  (intracellular)
   Genes: Pjdr2_2456 or MetaCyc_GH5H_2542_MONOMER

14. ATP:acetate adenylyltransferase, EC 6.2.1.1
   H(+) + acetate + ATP ⇌ diphosphate(3-) + acetyl AMP  (intracellular)
   Genes: Pjdr2_3796 or Pjdr2_4673

15. acetyl adenylate:CoA acetyltransferase, EC 6.2.1.1
   H(+) + AMP + acetyl-CoA(4-) ⇌ CoA + acetyl AMP  (intracellular)
   Genes: Pjdr2_3796 or Pjdr2_4673

16. diphosphate:acetate phosphotransferase, EC 2.7.2.12
   acetyl phosphate(2-) + phosphate ⇌ diphosphate(3-) + acetate  (intracellular)
   Genes: Pjdr2_2456

17. Acetaldehyde:NADP+ oxidoreductase, EC 1.2.1.3, 1.2.1.4, 1.2.1.5
   H2O + NADP(+) + acetaldehyde ⇌ 2 H(+) + acetate + NADPH  (intracellular)
   Genes: Pjdr2_5424 or Pjdr2_5985

18. Acetate:CoA ligase (ADP-forming), EC 6.2.1.13
   CoA + acetate + ATP ⇌ acetyl-CoA(4-) + ADP + phosphate  (intracellular)
   Genes: Pjdr2_3796 or Pjdr2_4673 or MetaCyc_GH5H_3885_MONOMER

19. acetyl-CoA:3-methyl-2-oxobutanoate C-acetyltransferase (thioester-hydrolysing, carboxymethyl-forming), EC 2.3.3.13, 4.1.3.12
   H2O + acetyl-CoA(4-) + 3-methyl-2-oxobutanoate ⇌ H(+) + CoA + (2S)-2-isopropylmalate(2-)  (intracellular)
   Genes: Pjdr2_1305 or Pjdr2_2147 or MetaCyc_GH5H_1085_MONOMER or MetaCyc_GH5H_1385_MONOMER

20. acetyl-CoA:phosphate acetyltransferase, EC 2.3.1.8
   CoA + acetyl phosphate(2-) ⇌ acetyl-CoA(4-) + phosphate  (intracellular)
   Genes: Pjdr2_3371 or MetaCyc_GH5H_3461_MONOMER

21. Acetyl-CoA:formate C-acetyltransferase, EC 1.97.1.4, 2.3.1.54
   CoA + pyruvate ⇌ acetyl-CoA(4-) + formate  (intracellular)
   Genes: Pjdr2_5252 or Pjdr2_2320 or Pjdr2_2650 or Pjdr2_2651 or Pjdr2_2652 or Pjdr2_2653 or MetaCyc_GH5H_5355_MONOMER

22. Acetyl-CoA:carbon-dioxide ligase (ADP-forming), EC 6.4.1.2
   H(+) + malonyl-CoA(5-) + ADP + phosphate ⇌ acetyl-CoA(4-) + ATP + bicarbonate  (intracellular)
   Genes: Pjdr2_2302 or Pjdr2_2303 or Pjdr2_4478 or Pjdr2_4479

23. acetaldehyde:NAD+ oxidoreductase (CoA-acetylating), EC 1.2.1.10
   H(+) + NADH(2-) + acetyl-CoA(4-) ⇌ CoA + acetaldehyde + NAD(+)  (intracellular)
   Genes: MetaCyc_GH5H_5662_MONOMER or MetaCyc_GH5H_6108_MONOMER

24. enzyme N6-(dihydrolipoyl)lysine:NAD+ oxidoreductase, EC 1.8.1.4
   H(+) + NADH(2-) + Enzyme N6-(lipoyl)lysine ⇌ dihydrolipoylprotein + NAD(+)  (intracellular)
   Genes: Pjdr2_2320 or Pjdr2_2653 or Pjdr2_3372 or Pjdr2_3373 or Pjdr2_4724 or Pjdr2_4725 or Pjdr2_2321 or Pjdr2_2322 or Pjdr2_2650 or Pjdr2_2651 or Pjdr2_2652

25. (S)-malate:NAD+ oxidoreductase, EC 1.1.1.299, 1.1.1.37, 1.1.1.38
   H(+) + NADH(2-) + oxaloacetate ⇌ NAD(+) + (S)-malate  (intracellular)
   Genes: Pjdr2_4471 or MetaCyc_GH5H_4570_MONOMER

26. (S)-malate hydro-lyase (fumarate-forming), EC 4.2.1.2
   H2O + fumarate(2-) ⇌ (S)-malate  (intracellular)
   Genes: Pjdr2_0765 or MetaCyc_GH5H_806_MONOMER

27. (S)-Malate:(acceptor) oxidoreductase, EC 1.1.5.4, 1.1.99.16
   H(+) + FAD + (S)-malate ⇌ H(+) + FADH2 + oxaloacetate  (intracellular)
   Genes: Pjdr2_6163

28. ATP:oxaloacetate carboxy-lyase (transphosphorylating;phosphoenolpyruvate-forming), EC 4.1.1.49
   CO(2) + ADP + phosphoenolpyruvate ⇌ ATP + oxaloacetate  (intracellular)
   Genes: Pjdr2_5636

29. GTP:oxaloacetate carboxy-lyase (adding GTP;phosphoenolpyruvate-forming), EC 4.1.1.32
   H(+) + oxaloacetate + GTP ⇌ CO(2) + GDP(2-) + phosphoenolpyruvate  (intracellular)
   Genes: Pjdr2_5636

30. ITP:oxaloacetate carboxy-lyase (adding ITP; phosphoenolpyruvate-forming), EC 4.1.1.32, 4.1.1.49
   H(+) + CO(2) + phosphoenolpyruvate + IDP ⇌ ITP(3-) + oxaloacetate  (intracellular)
   Genes: Pjdr2_5636

31. (S)-malate:NADP+ oxidoreductase, EC 1.1.1.299, 1.1.1.82
   H(+) + oxaloacetate + NADPH ⇌ NADP(+) + (S)-malate  (intracellular)
   Genes: Pjdr2_4471

32. (S)-Malate:NADP+ oxidoreductase(oxaloacetate-decarboxylating), EC 1.1.1.38, 1.1.1.39, 1.1.1.40, 4.1.1.3
   CO(2) + pyruvate + NADPH ⇌ NADP(+) + (S)-malate  (intracellular)
   Genes: MetaCyc_GH5H_5105_MONOMER

33. ATP:pyruvate 2-O-phosphotransferase, EC 2.7.1.40
   pyruvate + ATP ⇌ H(+) + ADP + phosphoenolpyruvate  (intracellular)
   Genes: Pjdr2_1068 or Pjdr2_4477 or Pjdr2_1217 or Pjdr2_2412 or Pjdr2_5246 or Pjdr2_3179 or MetaCyc_GH5H_4576_MONOMER or MetaCyc_GH5H_1127_MONOMER

34. ATP:pyruvate,water phosphotransferase, EC 2.7.9.2
   H2O + pyruvate + ATP ⇌ 2 H(+) + AMP + phosphoenolpyruvate + phosphate  (intracellular)
   Genes: Pjdr2_3179 or Pjdr2_1068 or Pjdr2_4477 or MetaCyc_GH5H_3269_MONOMER

35. NTP:pyruvate O2-phosphotransferase, EC 2.7.1.40
   pyruvate + ribonucleoside triphosphate ⇌ ribonucleoside diphosphate + phosphoenolpyruvate  (intracellular)
   Genes: Pjdr2_1068 or Pjdr2_4477 or Pjdr2_3179

36. (R)-Lactate:NAD+ oxidoreductase, EC 1.1.1.28
   H(+) + NADH(2-) + pyruvate ⇌ (R)-lactate + NAD(+)  (intracellular)

37. (R)-S-Lactoylglutathione methylglyoxal-lyase (isomerizing), EC 4.4.1.5
   methylglyoxal + glutathione ⇌ (R)-S-lactoylglutathionate(1-)  (intracellular)
   Genes: Pjdr2_5522 or Pjdr2_5898

38. Succinate:ubiquinone oxidoreductase, EC 1.3.5.1
   succinate(2-) + Ubiquinone ⇌ Ubiquinol + fumarate(2-)  (intracellular)
   Genes: Pjdr2_4808 or Pjdr2_4809 or Pjdr2_4810

Subsystem: Pyruvate metabolism